One subsystem of Path2Models BMID000000141437, a genome-scale metabolic model of Arcobacter butzleri ED-1: 24 reactions and 12 genes.
The model assigns no subsystems; reactions are grouped by the KEGG pathway of their KEGG reaction, so a group may be only a fragment of its pathway. Arrows are two-way because the pipeline did not curate directions.

1. R03898, EC 4.2.1.35
   H2O + citraconate(2-) ⇌ D-erythro-3-methylmalate(2-)  (intracellular)
   Genes: ABED_0079 or ABED_0958

2. (2R,3S)-3-methylmalate:NAD+ oxidoreductase, EC 1.1.1.85, 1.1.1.n5
   NADH(2-) + CO(2) + 2-oxobutanoate ⇌ D-erythro-3-methylmalate(2-) + NAD(+)  (intracellular)
   Genes: ABED_0959

3. 3-Isopropylmalate:NAD+ oxidoreductase, EC 1.1.1.85
   H(+) + NADH(2-) + (2S)-2-isopropyl-3-oxosuccinate(2-) ⇌ NAD(+) + (2R,3S)-3-isopropylmalate(2-)  (intracellular)
   Genes: ABED_0959

4. 3-Isopropylmalate hydro-lyase, EC 4.2.1.33
   (2R,3S)-3-isopropylmalate(2-) ⇌ 2-isopropylmaleate(2-) + H2O  (intracellular)
   Genes: ABED_0079 or ABED_0958

5. 2-Isopropylmalate hydro-lyase, EC 4.2.1.33
   (2S)-2-isopropylmalate(2-) ⇌ 2-isopropylmaleate(2-) + H2O  (intracellular)
   Genes: ABED_0079 or ABED_0958

6. L-leucine:NAD+ oxidoreductase (deaminating), EC 1.4.1.9
   H(+) + NADH(2-) + NH4(+) + 4-methyl-2-oxopentanoate ⇌ L-leucine zwitterion + H2O + NAD(+)  (intracellular)
   Genes: ABED_0110

7. L-Leucine:2-oxoglutarate aminotransferase, EC 2.6.1.42, 2.6.1.6, 2.6.1.67
   4-methyl-2-oxopentanoate + L-glutamate ⇌ L-leucine zwitterion + 2-oxoglutarate  (intracellular)
   Genes: ABED_0110

8. L-Valine:2-oxoglutarate aminotransferase, EC 2.6.1.42, 2.6.1.6
   3-methyl-2-oxobutanoate + L-glutamate ⇌ L-valine zwitterion + 2-oxoglutarate  (intracellular)
   Genes: ABED_0110

9. L-Isoleucine:2-oxoglutarate aminotransferase, EC 2.6.1.42, 2.6.1.67
   2-oxoglutarate + L-isoleucine zwitterion ⇌ (S)-3-methyl-2-oxovalerate + L-glutamate  (intracellular)
   Genes: ABED_0110

10. (R)-2,3-Dihydroxy-3-methylpentanoate hydro-lyase, EC 4.2.1.9
   H2O + (S)-3-methyl-2-oxovalerate ⇌ (2R,3R)-2,3-dihydroxy-3-methylpentanoate  (intracellular)
   Genes: ABED_1906

11. (R)-2,3-Dihydroxy-3-methylpentanoate:NADP+ oxidoreductase (isomerizing), EC 1.1.1.86
   H(+) + (R)-3-hydroxy-3-methyl-2-oxopentanoate + NADPH ⇌ (2R,3R)-2,3-dihydroxy-3-methylpentanoate + NADP(+)  (intracellular)
   Genes: ABED_0219

12. (R)-2,3-Dihydroxy-3-methylbutanoate:NADP+ oxidoreductase (isomerizing), EC 1.1.1.86
   H(+) + 3-hydroxy-3-methyl-2-oxobutanoate + NADPH ⇌ NADP(+) + 2,3-dihydroxy-3-methylbutanoate  (intracellular)
   Genes: ABED_0219

13. 2,3-Dihydroxy-3-methylbutanoate hydro-lyase, EC 4.2.1.9
   2,3-dihydroxy-3-methylbutanoate ⇌ H2O + 3-methyl-2-oxobutanoate  (intracellular)
   Genes: ABED_1906

14. acetyl-CoA:3-methyl-2-oxobutanoate C-acetyltransferase (thioester-hydrolysing, carboxymethyl-forming), EC 2.3.3.13, 4.1.3.12
   H2O + acetyl-CoA(4-) + 3-methyl-2-oxobutanoate ⇌ H(+) + CoA + (2S)-2-isopropylmalate(2-)  (intracellular)
   Genes: ABED_0431 or ABED_1461

15. L-Valine:pyruvate aminotransferase, EC 2.6.1.66
   3-methyl-2-oxobutanoate + L-alanine zwitterion ⇌ L-valine zwitterion + pyruvate  (intracellular)
   Genes: ABED_0110

16. pyruvate:2-oxobutanoate acetaldehydetransferase (decarboxylating), EC 2.2.1.6, 4.1.3.18
   H(+) + 2-oxobutanoate + pyruvate ⇌ (S)-2-hydroxy-2-ethyl-3-oxobutanoate + CO(2)  (intracellular)
   Genes: ABED_1097 or ABED_1098 or ABED_1944

17. (S)-2-Aceto-2-hydroxybutanoate:NADP+ oxidoreductase (isomerizing), EC 1.1.1.86, 5.4.99.3
   (S)-2-hydroxy-2-ethyl-3-oxobutanoate ⇌ (R)-3-hydroxy-3-methyl-2-oxopentanoate  (intracellular)
   Genes: ABED_0219

18. pyruvate:pyruvate acetaldehydetransferase (decarboxylating), EC 2.2.1.6, 4.1.3.18
   H(+) + 2 pyruvate ⇌ CO(2) + 2-acetyllactate  (intracellular)
   Genes: ABED_1097 or ABED_1098 or ABED_1944

19. 2-Acetolactate methylmutase, EC 1.1.1.86, 5.4.99.3
   3-hydroxy-3-methyl-2-oxobutanoate ⇌ 2-acetyllactate  (intracellular)
   Genes: ABED_0219

20. R01652, EC 1.1.1.85
   H(+) + (2S)-2-isopropyl-3-oxosuccinate(2-) ⇌ CO(2) + 4-methyl-2-oxopentanoate  (intracellular)
   Genes: ABED_0959

21. L-Valine:NAD+ oxidoreductase(deaminating), EC 1.4.1.23, 1.4.1.9
   H(+) + NADH(2-) + NH4(+) + 3-methyl-2-oxobutanoate ⇌ L-valine zwitterion + H2O + NAD(+)  (intracellular)
   Genes: ABED_0110

22. L-Isoleucine:NAD+ oxidoreductase(deaminating), EC 1.4.1.9
   H2O + L-isoleucine zwitterion + NAD(+) ⇌ H(+) + NADH(2-) + NH4(+) + (S)-3-methyl-2-oxovalerate  (intracellular)
   Genes: ABED_0110

23. L-threonine ammonia-lyase (2-oxobutanoate-forming), EC 4.3.1.19
   NH4(+) + 2-oxobutanoate ⇌ L-threonine zwitterion  (intracellular)
   Genes: ABED_1836

24. (R)-2-Methylmalate hydro-lyase, EC 4.2.1.35
   H2O + citraconate(2-) ⇌ D-citramalate(2-)  (intracellular)
   Genes: ABED_0079 or ABED_0958

Subsystem: Valine, leucine and isoleucine biosynthesis